One subsystem of Parabacteroides merdae ATCC 43184 (cgj-tang/MAMBO_MCMC_run), a genome-scale metabolic model of Parabacteroides merdae ATCC 43184: 3 reactions and 2 genes.
The model file names no subsystems; reactions are grouped by the subsystem or pathway that their identifiers have in BiGG, VMH, KEGG or MetaCyc, so a group may be only a fragment of its pathway.

reaction | equation | compartment | EC | gene rule | PMID
Myo-inositol-1-phosphate isomerase | 1D-myo-inositol 1-phosphate(2-) <=> D-Glucose 6-phosphate | cytosol | 5.5.1.4 | 0000000.0.peg.806 [g430] | -
myo-inositol 3-phosphatase | H2O + 1D-myo-inositol 3-phosphate(2-) => myo-inositol + phosphate | cytosol | 3.1.3.25 | 0000000.0.peg.14 [g431] | -
myo-inositol 4-phosphatase | H2O + 1D-myo-inositol 4-phosphate(2-) => myo-inositol + phosphate | cytosol | 3.1.3.25 | 0000000.0.peg.14 [g431] | -

Genes: 0000000.0.peg.806, 0000000.0.peg.14

Subsystem: Inositol phosphate metabolism